One subsystem of AGORA2 Bacteroides vulgatus ERR2221254, a genome-scale metabolic model of Bacteroides vulgatus ERR2221254, version 2.01: 15 reactions and 12 genes.

reaction | equation | compartment | EC | gene rule | PMID
L-aspartate oxidase | L-aspartate + H2O + O2 -> Hydrogen peroxide + Ammonium + Oxaloacetate | cytosol | 1.4.3.16 | ERR2221254.contigs.RAST.CDS.2667 | -
L-aspartate oxidase | L-aspartate + Fumarate -> H+ + Iminoaspartate + Succinate | cytosol | 1.4.3.16 | - | -
quinolinate synthase | Dihydroxyacetone phosphate + Iminoaspartate -> 2 H2O + phosphate + quinolinate(2-) | cytosol | 4.1.99.- | ERR2221254.contigs.RAST.CDS.3794 | -
Nicotinate-Nucleotide Diphosphorylase (Carboxylating) | 2 H+ + 5-Phospho-alpha-D-ribose 1-diphosphate + quinolinate(2-) -> CO2 + Nicotinate D-ribonucleotide + Diphosphate | cytosol | 2.4.2.19 | ERR2221254.contigs.RAST.CDS.2575 | -
Nicotinate-Nucleotide Adenylyltransferase | ATP + H+ + Nicotinate D-ribonucleotide -> Deamino-NAD+ + Diphosphate | cytosol | 2.7.7.1, 2.7.7.18 | ERR2221254.contigs.RAST.CDS.3859 | -
NAD synthase (nh3) | ATP + Deamino-NAD+ + Ammonium -> AMP + H+ + NAD+ + Diphosphate | cytosol | 6.3.1.5, 6.3.5.1 | ERR2221254.contigs.RAST.CDS.2565 | -
NAD Synthase (Glutamine-Hydrolysing) | ATP + Deamino-NAD+ + L-glutamine + H2O -> AMP + L-glutamate + H+ + NAD+ + Diphosphate | cytosol | 6.3.5.1 | ERR2221254.contigs.RAST.CDS.2565 | -
Nicotinate-nucleotide dimethylbenzimidazole phosphoribosyltransferase | 5,6-Dimethylbenzimidazole + Nicotinate D-ribonucleotide -> N1-(5-Phospho-alpha-D-ribosyl)-5,6-dimethylbenzimidazole + H+ + Nicotinate | cytosol | 2.4.2.21 | ERR2221254.contigs.RAST.CDS.1505 | -
NAPRTase | H+ + Nicotinate + 5-Phospho-alpha-D-ribose 1-diphosphate -> Nicotinate D-ribonucleotide + Diphosphate | cytosol | 2.4.2.11 | - | -
Nicotinate D-Ribonucleotide Phosphohydrolase | H2O + Nicotinate D-ribonucleotide -> Nicotinate D-ribonucleoside + phosphate | cytosol | 3.1.3.-, 3.1.3.5 | ERR2221254.contigs.RAST.CDS.952 or ERR2221254.contigs.RAST.CDS.3041 or ERR2221254.contigs.RAST.CDS.953 | -
nucleotide phosphatase | H+ + Nicotinate + alpha-D-Ribose 1-phosphate <-> Nicotinate D-ribonucleoside + phosphate | cytosol | 2.4.2.1 | ERR2221254.contigs.RAST.CDS.1284 or ERR2221254.contigs.RAST.CDS.124 | -
L-aspartate oxidase | L-aspartate + O2 -> Hydrogen peroxide + H+ + Iminoaspartate | cytosol | 1.4.3.16 | ERR2221254.contigs.RAST.CDS.2667 | -
NAD Kinase | ATP + NAD+ -> ADP + H+ + NADP+ | cytosol | 2.7.1.23 | ERR2221254.contigs.RAST.CDS.3546 | -
NAD kinase (dTTP) | dTTP + NAD+ -> dTDP + H+ + NADP+ | cytosol | 2.7.1.23 | ERR2221254.contigs.RAST.CDS.3546 | -
Purine-Nucleoside Phosphorylase | phosphate + N-Ribosylnicotinamide <-> H+ + Nicotinamide + alpha-D-Ribose 1-phosphate | cytosol | 2.4.2.-, 2.4.2.1 | (ERR2221254.contigs.RAST.CDS.124 or ERR2221254.contigs.RAST.CDS.1284) or ERR2221254.contigs.RAST.CDS.124 | -

Genes: ERR2221254.contigs.RAST.CDS.2667, ERR2221254.contigs.RAST.CDS.3546, ERR2221254.contigs.RAST.CDS.2565, ERR2221254.contigs.RAST.CDS.3859, ERR2221254.contigs.RAST.CDS.1505, ERR2221254.contigs.RAST.CDS.2575, ERR2221254.contigs.RAST.CDS.1284, ERR2221254.contigs.RAST.CDS.124, ERR2221254.contigs.RAST.CDS.952, ERR2221254.contigs.RAST.CDS.3041, ERR2221254.contigs.RAST.CDS.953, ERR2221254.contigs.RAST.CDS.3794

Subsystem: NAD metabolism